# Cardiolipin Biosynthesis CL(11:0/13:0/i-14:0/i-19:0) (SMP0608405)

Organism: Rattus norvegicus
Category: Metabolite Pathway / Metabolic
Propagated by homology from SMP0183809

## Description
Cardiolipin (CL) is an important component of the inner mitochondrial membrane where it constitutes about 20% of the total lipid composition. It is essential for the optimal function of numerous enzymes that are involved in mitochondrial energy metabolism (Wikipedia). Cardiolipin biosynthesis occurs mainly in the mitochondria, but there also exists an alternative synthesis route for CDP-diacylglycerol that takes place in the endoplasmic reticulum. This second route may supplement this pathway. All membrane-localized enzymes are coloured dark green in the image. First, dihydroxyacetone phosphate (or glycerone phosphate) from glycolysis is used by the cytosolic enzyme glycerol-3-phosphate dehydrogenase [NAD(+)] to synthesize sn-glycerol 3-phosphate. Second, the mitochondrial outer membrane enzyme glycerol-3-phosphate acyltransferase esterifies an acyl-group to the sn-1 position of sn-glycerol 3-phosphate to form 1-acyl-sn-glycerol 3-phosphate (lysophosphatidic acid or LPA). Third, the enzyme 1-acyl-sn-glycerol-3-phosphate acyltransferase converts LPA into phosphatidic acid (PA or 1,2-diacyl-sn-glycerol 3-phosphate) by esterifying an acyl-group to the sn-2 position of the glycerol backbone. PA is then transferred to the inner mitochondrial membrane to continue cardiolipin synthesis. Fourth, magnesium-dependent phosphatidate cytidylyltransferase catalyzes the conversion of PA into CDP-diacylglycerol. Fifth, CDP-diacylglycerol--glycerol-3-phosphate 3-phosphatidyltransferase synthesizes phosphatidylglycerophosphate (PGP). Sixth, phosphatidylglycerophosphatase and protein-tyrosine phosphatase dephosphorylates PGP to form phosphatidylglycerol (PG). Last, cardiolipin synthase catalyzes the synthesis of cardiolipin by transferring a phosphatidyl group from a second CDP-diacylglycerol to PG. It requires a divalent metal cation cofactor.

## References
PMID 15057822, PMID 22673903, PMID 15489334, PMID 15632090